Nucleotide Salvage Pathway in Methanosarcina barkeri str. Fusaro
Subsystem of No description (dengxiao01/model_contorl), a genome-scale metabolic model of Methanosarcina barkeri str. Fusaro. It holds 10 reactions and 10 genes.
The model file names no subsystems; reactions are grouped by the subsystem or pathway that their identifiers have in BiGG, VMH, KEGG or MetaCyc, so a group may be only a fragment of its pathway.

1. mnxr145269, EC 2.4.2.8
   IMP + diphosphate <-> 5-phospho-alpha-D-ribose 1-diphosphate + hypoxanthine  (generic compartment 1)
   Genes: hpt;Mbar_A1633

2. mnxr152871, EC 3.5.4.2
   adenine + H(+) + H2O <-> NH4(+) + hypoxanthine  (generic compartment 1)
   Genes: ade;Mbar_A3342

3. mnxr190575, EC 3.5.4.4
   inosine + NH4(+) <-> adenosine + H(+) + H2O  (generic compartment 1)
   Genes: dadD;Mbar_A3252

4. mnxr188547, EC 3.6.1.19, 3.6.1.23, 3.6.1.8, 3.6.1.9
   UTP + H2O <-> UMP + diphosphate + H(+)  (generic compartment 1)
   Genes: Mbar_A1652

5. mnxr188974, EC 2.7.4.14, 2.7.4.22, 2.7.4.25, 2.7.4.4, 2.7.4.8
   UDP + ADP <-> UMP + ATP  (generic compartment 1)
   Genes: pyrH;Mbar_A0788

6. mnxr190870, EC 2.7.4.14, 2.7.4.25
   CDP + ADP <-> CMP + ATP  (generic compartment 1)
   Genes: cmk;Mbar_A0083

7. mnxr95450, EC 2.7.4.10, 2.7.4.3, 2.7.4.4, 2.7.4.8
   ATP + AMP <-> 2 ADP  (generic compartment 1)
   Genes: Mbar_A0258 or adk;Mbar_A0086

8. mnxr97053, EC 2.7.4.13, 2.7.4.14, 2.7.4.25
   dCMP + ATP <-> ADP + dCDP  (generic compartment 1)
   Genes: cmk;Mbar_A0083

9. mnxr97804, EC 2.7.4.12, 2.7.4.13, 2.7.4.9
   dTDP + ADP <-> dTMP + ATP  (generic compartment 1)
   Genes: tmk;Mbar_A1098

10. mnxr97822, EC 3.6.1.-, 3.6.1.19, 3.6.1.23, 3.6.1.8, 3.6.1.9
   diphosphate + H(+) + dUMP <-> dUTP + H2O  (generic compartment 1)
   Genes: dut;Mbar_A0752

Genes: hpt;Mbar_A1633, ade;Mbar_A3342, Mbar_A1652, pyrH;Mbar_A0788, dadD;Mbar_A3252, cmk;Mbar_A0083, Mbar_A0258, adk;Mbar_A0086, tmk;Mbar_A1098, dut;Mbar_A0752